One subsystem of arg_ana (SBRG/MetPath), a genome-scale metabolic model of Escherichia coli str. K-12 substr. MG1655: 71 reactions and 56 genes.

reaction | equation | compartment | EC | gene rule | PMID
Enterobacterial common antigen transferase (flippase, cytoplasm to periplasm) | Undecaprenyl-diphospho N-acetylglucosamine-N-acetylmannosaminuronate-N-acetamido-4,6-dideoxy-D-galactose [cytosol] => Undecaprenyl-diphospho N-acetylglucosamine-N-acetylmannosaminuronate-N-acetamido-4,6-dideoxy-D-galactose [periplasm] | several | - | wzxE | -
Enterobacterial common antigen polymerase (periplasm) | 2 Undecaprenyl-diphospho N-acetylglucosamine-N-acetylmannosaminuronate-N-acetamido-4,6-dideoxy-D-galactose => (enterobacterial common antigen)x2 undecaprenyl-diphosphate + H+ + Undecaprenyl diphosphate | periplasm | - | wzyE and wzzE | -
Enterobacterial common antigen polymerase (periplasm) | (enterobacterial common antigen)x2 undecaprenyl-diphosphate + Undecaprenyl-diphospho N-acetylglucosamine-N-acetylmannosaminuronate-N-acetamido-4,6-dideoxy-D-galactose => (enterobacterial common antigen)x3 undecaprenyl-diphosphate + H+ + Undecaprenyl diphosphate | periplasm | - | wzyE and wzzE | -
Enterobacterial common antigen polymerase (periplasm) | (enterobacterial common antigen)x3 undecaprenyl-diphosphate + Undecaprenyl-diphospho N-acetylglucosamine-N-acetylmannosaminuronate-N-acetamido-4,6-dideoxy-D-galactose => (enterobacterial common antigen)x4 undecaprenyl-diphosphate + H+ + Undecaprenyl diphosphate | periplasm | - | wzyE and wzzE | -
Enterobacterial common antigen (x4) O-antigen ligase (periplasm) | Core oligosaccharide lipid A + (enterobacterial common antigen)x4 undecaprenyl-diphosphate => (enterobacterial common antigen)x4 core oligosaccharide lipid A + H+ + Undecaprenyl diphosphate | periplasm | - | waaL | -
Enterobacterial common antigen (x4) core oligosaccharide lipid A transport via ABC system (periplasm to extracellular) | ATP [cytosol] + H2O [cytosol] + (enterobacterial common antigen)x4 core oligosaccharide lipid A [periplasm] => ADP [cytosol] + H+ [cytosol] + Phosphate [cytosol] + (enterobacterial common antigen)x4 core oligosaccharide lipid A [extracellular space] | several | - | lptA and lptB and lptC and lptF and lptG | -
Lipid A core kinase (periplasm) | Core oligosaccharide lipid A + Undecaprenyl diphosphate => Core oligosaccharide lipid A diphosphate + Undecaprenyl phosphate | periplasm | - | lpxT | -
Core oligosaccharide lipid A diphosphate transport via ABC system (periplasm to extracellular) | ATP [cytosol] + H2O [cytosol] + Core oligosaccharide lipid A diphosphate [periplasm] => ADP [cytosol] + H+ [cytosol] + Phosphate [cytosol] + Core oligosaccharide lipid A diphosphate [extracellular space] | several | - | lptA and lptB and lptC and lptF and lptG | -
Undecaprenyl phosphate transport (cytoplasm to periplasm) | Undecaprenyl phosphate [periplasm] => Undecaprenyl phosphate [cytosol] | several | - | - | -
Undecaprenyl phosphate-L-Ara4FN transferase | Undecaprenyl phosphate + Uridine 5''-diphospho-{beta}-4-deoxy-4-formamido-L-arabinose => Undecaprenyl phosphate-4-amino-4-formyl-L-arabinose + UDP | cytosol | - | arnC | -
Undecaprenyl phosphate-L-Ara4FN formylase | H2O + Undecaprenyl phosphate-4-amino-4-formyl-L-arabinose => Formate + Undecaprenyl phosphate-4-amino-4-deoxy-L-arabinose | cytosol | - | arnD | -
Transport (cytoplasm to periplasm) | Undecaprenyl phosphate-4-amino-4-deoxy-L-arabinose [cytosol] => Undecaprenyl phosphate-4-amino-4-deoxy-L-arabinose [periplasm] | several | - | arnE and arnF | -
4-amino-4-deoxy-L-arabinotransferase (LPS lipid A modification, periplasmic face of membrane)) | Core oligosaccharide lipid A + Undecaprenyl phosphate-4-amino-4-deoxy-L-arabinose => 4-Amino-4-deoxy-L-arabinose modified core oligosaccharide lipid A + Undecaprenyl phosphate | periplasm | - | arnT | -
Arabinose modified core oligosaccharide lipid A transport via ABC system (periplasm to extracellular) | ATP [cytosol] + H2O [cytosol] + 4-Amino-4-deoxy-L-arabinose modified core oligosaccharide lipid A [periplasm] => ADP [cytosol] + H+ [cytosol] + Phosphate [cytosol] + 4-Amino-4-deoxy-L-arabinose modified core oligosaccharide lipid A [extracellular space] | several | - | lptA and lptB and lptC and lptF and lptG | -
KDO(2)-lipid IV A transport via ABC system (periplasm to extracellular) | ATP [cytosol] + H2O [cytosol] + KDO(2)-lipid IV(A) [periplasm] => ADP [cytosol] + H+ [cytosol] + Phosphate [cytosol] + KDO(2)-lipid IV(A) [extracellular space] | several | - | lptA and lptB and lptC and lptF and lptG | -
3-deoxy -D-manno-octulosonic -acid 8-phosphate synthase | D-Arabinose 5-phosphate + H2O + Phosphoenolpyruvate => 3-Deoxy-D-manno-octulosonate 8-phosphate + Phosphate | cytosol | 2.5.1.55 | kdsA | -
3-deoxy-manno-octulosonate-8-phosphatase | H2O + 3-Deoxy-D-manno-octulosonate 8-phosphate => 3-Deoxy-D-manno-2-octulosonate + Phosphate | cytosol | 3.1.3.45 | kdsC | -
3-deoxy-manno-octulosonate cytidylyltransferase | CTP + 3-Deoxy-D-manno-2-octulosonate => CMP-3-deoxy-D-manno-octulosonate + Diphosphate | cytosol | 2.7.7.38 | kdsB | -
3-deoxy-D-manno-octulosonic acid transferase | CMP-3-deoxy-D-manno-octulosonate + 2,3,2'3'-Tetrakis(beta-hydroxymyristoyl)-D-glucosaminyl-1,6-beta-D-glucosamine 1,4'-bisphosphate => CMP + H+ + KDO-lipid IV(A) | cytosol | 2.4.99.12 | waaA | -
3-deoxy-D-manno-octulosonic acid transferase | CMP-3-deoxy-D-manno-octulosonate + KDO-lipid IV(A) => CMP + H+ + KDO(2)-lipid IV(A) | cytosol | 2.4.99.13 | waaA | -
Endotoxin Synthesis (lauroyl transferase) | Dodecanoyl-ACP (n-C12:0ACP) + KDO(2)-lipid IV(A) => Acyl carrier protein + KDO(2)-lipid IV(A) with laurate | cytosol | 2.3.1.241 | lpxL | -
UDP-N-acetylglucosamine acyltransferase | (R)-3-Hydroxytetradecanoyl-[acyl-carrier protein] + UDP-N-acetyl-D-glucosamine <=> Acyl carrier protein + UDP-3-O-(3-hydroxytetradecanoyl)-N-acetylglucosamine | cytosol | 2.3.1.129 | acpP and lpxA | -
UDP-3-O-acetylglucosamine deacetylase | H2O + UDP-3-O-(3-hydroxytetradecanoyl)-N-acetylglucosamine => Acetate + UDP-3-O-(3-hydroxytetradecanoyl)-D-glucosamine | cytosol | 3.5.1.108 | lpxC | -
UDP-3-O-(3-hydroxymyristoyl)glucosamine acyltransferase | (R)-3-Hydroxytetradecanoyl-[acyl-carrier protein] + UDP-3-O-(3-hydroxytetradecanoyl)-D-glucosamine => Acyl carrier protein + H+ + UDP-2,3-bis(3-hydroxytetradecanoyl)glucosamine | cytosol | 2.3.1.191 | lpxD | -
Lipid A disaccaride synthase | 2,3-Bis(3-hydroxytetradecanoyl)-beta-D-glucosaminyl 1-phosphate + UDP-2,3-bis(3-hydroxytetradecanoyl)glucosamine => H+ + Lipid A Disaccharide + UDP | cytosol | 2.4.1.182 | lpxB | -
Tetraacyldisaccharide 4'kinase | ATP + Lipid A Disaccharide => ADP + H+ + 2,3,2'3'-Tetrakis(beta-hydroxymyristoyl)-D-glucosaminyl-1,6-beta-D-glucosamine 1,4'-bisphosphate | cytosol | 2.7.1.130 | lpxK | -
UDP-sugar hydrolase | H2O + UDP-2,3-bis(3-hydroxytetradecanoyl)glucosamine => 2 H+ + 2,3-Bis(3-hydroxytetradecanoyl)-beta-D-glucosaminyl 1-phosphate + UMP | cytosol | 3.6.1.54 | lpxH | -
Endotoxin Synthesis (myristoyl transferase) | KDO(2)-lipid IV(A) with laurate + Myristoyl-ACP (n-C14:0ACP) => Acyl carrier protein + KDO(2)-lipid (A) | cytosol | 2.3.1.243 | lpxM | -
Heptosyltransferase I (LPS core synthesis) | ADP-L-glycero-D-manno-heptose + KDO(2)-lipid (A) => ADP + H+ + Heptosyl-kdo2-lipidA | cytosol | 2.4 | waaC | -
Heptosyltransferase II (LPS core synthesis) | ADP-L-glycero-D-manno-heptose + Heptosyl-kdo2-lipidA => ADP + H+ + Heptosyl-heptosyl-kdo2-lipidA | cytosol | 2 | waaF | -
LPS heptose kinase I (LPS core synthesis) | ATP + Heptosyl-heptosyl-kdo2-lipidA => ADP + H+ + Phospho-heptosyl-heptosyl-kdo2-lipidA | cytosol | - | waaP | -
Heptosyltransferase III (LPS core synthesis) | ADP-L-glycero-D-manno-heptose + Phospho-heptosyl-heptosyl-kdo2-lipidA => ADP + H+ + Heptosyl-phospho-heptosyl-heptosyl-kdo2-lipidA | cytosol | - | waaQ | -
LPS heptose kinase II (LPS core synthesis) | ATP + Heptosyl-phospho-heptosyl-heptosyl-kdo2-lipidA => ADP + H+ + Phospho-heptosyl-phospho-heptosyl-heptosyl-kdo2-lipidA | cytosol | - | waaY | -
3-deoxy-D-manno-octulosonic acid transferase III (LPS core biosynthesis) | CMP-3-deoxy-D-manno-octulosonate + Phospho-heptosyl-phospho-heptosyl-heptosyl-kdo2-lipidA => CMP + H+ + Kdo-phospho-heptosyl-phospho-heptosyl-heptosyl-kdo2-lipidA | cytosol | - | waaZ | -
Rhamnosyltransferase I (LPS core biosynthesis) | DTDP-L-rhamnose + Kdo-phospho-heptosyl-phospho-heptosyl-heptosyl-kdo2-lipidA => DTDP + H+ + Inner core oligosaccharide lipid A (E coli) | cytosol | - | waaS | -
Glucosyltransferase I (LPS core synthesis) | Inner core oligosaccharide lipid A (E coli) + UDPglucose => Glucosyl-inner core oligosaccharide lipid A + H+ + UDP | cytosol | - | waaG | -
Galactosyltransferase I (LPS core synthesis) | Glucosyl-inner core oligosaccharide lipid A + UDPglucose => Galactosyl-glucosyl-inner core oligosaccharide lipid A + H+ + UDP | cytosol | - | waaB | -
Glucosyltransferase II (LPS core synthesis) | Galactosyl-glucosyl-inner core oligosaccharide lipid A + UDPglucose => Glucosyl-galactosyl-glucosyl-inner core oligosaccharide lipid A + H+ + UDP | cytosol | - | waaO | -
Glucosyltransferase III (LPS core synthesis) | Glucosyl-galactosyl-glucosyl-inner core oligosaccharide lipid A + UDPglucose => Glucosyl-glucosyl-galactosyl-glucosyl-inner core oligosaccharide lipid A + H+ + UDP | cytosol | - | waaJ | -
Heptosyltransferase IV (LPS core synthesis) | ADP-L-glycero-D-manno-heptose + Glucosyl-glucosyl-galactosyl-glucosyl-inner core oligosaccharide lipid A => ADP + Core oligosaccharide lipid A + H+ | cytosol | 2.4.1.56 | waaU | -
Core oligosaccharide lipid A transport via ABC system (periplasm) | ATP [cytosol] + Core oligosaccharide lipid A [cytosol] + H2O [cytosol] => ADP [cytosol] + H+ [cytosol] + Phosphate [cytosol] + Core oligosaccharide lipid A [periplasm] | several | - | msbA | -
Core oligosaccharide lipid A transport via ABC system (periplasm to extracellular) | ATP [cytosol] + H2O [cytosol] + Core oligosaccharide lipid A [periplasm] => ADP [cytosol] + H+ [cytosol] + Phosphate [cytosol] + Core oligosaccharide lipid A [extracellular space] | several | - | lptA and lptB and lptC and lptF and lptG | -
Core oligosaccharide lipid A:hexadecanoate transferase (n-C16:0) (extracellular membrane) | Core oligosaccharide lipid A + H+ + Hexadecanoate (n-C16:0) => H2O + Hepta-acylated core oligosaccharide lipid A (E. coli) | extracellular space | - | pagP | -
O16 anitgen (x4) ligase (periplasm) | Core oligosaccharide lipid A + (O16 antigen)x4 undecaprenyl diphosphate => H+ + (O16 antigen)x4 core oligosaccharide lipid A + Undecaprenyl diphosphate | periplasm | - | waaL | -
O16 antigen (x4) core oligosaccharide lipid A transport via ABC system (periplasm to extracellular) | ATP [cytosol] + H2O [cytosol] + (O16 antigen)x4 core oligosaccharide lipid A [periplasm] => ADP [cytosol] + H+ [cytosol] + Phosphate [cytosol] + (O16 antigen)x4 core oligosaccharide lipid A [extracellular space] | several | - | lptA and lptB and lptC and lptF and lptG | -
Lipid A transport via ABC system (periplasm) | ATP [cytosol] + H2O [cytosol] + KDO(2)-lipid (A) [cytosol] => ADP [cytosol] + H+ [cytosol] + Phosphate [cytosol] + KDO(2)-lipid (A) [periplasm] | several | - | msbA | -
Lipid A transport via ABC system (periplasm to extracellular) | ATP [cytosol] + H2O [cytosol] + KDO(2)-lipid (A) [periplasm] => ADP [cytosol] + H+ [cytosol] + Phosphate [cytosol] + KDO(2)-lipid (A) [extracellular space] | several | - | lptA and lptB and lptC and lptF and lptG | -
Lipid A:hexadecanoate transferase (n-C16:0) (extracellular membrane) | H+ + Hexadecanoate (n-C16:0) + KDO(2)-lipid (A) => H2O + Hepta-acylated KDO(2)-lipid (A) | extracellular space | - | pagP | -
Phosphoethanolamine transferase (c-C16:1) | KDO(2)-lipid (A) + Phosphatidylethanolamine (dihexadec-9enoyl, n-C16:1) => 1,2-Diacyl-sn-glycerol (dihexadec-9-enoyl, n-C16:1) + Phosphoethanolamine KDO(2)-lipid (A) | periplasm | - | eptB | -
Phosphoethanolamine lipid A transport via ABC system (periplasm to extracellular) | ATP [cytosol] + H2O [cytosol] + Phosphoethanolamine KDO(2)-lipid (A) [periplasm] => ADP [cytosol] + H+ [cytosol] + Phosphate [cytosol] + Phosphoethanolamine KDO(2)-lipid (A) [extracellular space] | several | - | lptA and lptB and lptC and lptF and lptG | -
Phosphoethanolamine transferase (c-C16:1) | KDO(2)-lipid (A) + Phosphatidylethanolamine (dioctadec-11-enoyl, n-C18:1) => 1,2-Diacyl-sn-glycerol (dioctadec-11-enoyl, n-C18:1) + Phosphoethanolamine KDO(2)-lipid (A) | periplasm | - | eptB | -
Endotoxin Synthesis (palmitoleoyl ACP) | Cis-hexadec-9-enoyl-[acyl-carrier protein] (n-C16:1) + KDO(2)-lipid IV(A) => Acyl carrier protein + KDO(2)-lipid IV(A) with palmitoleoyl | cytosol | - | lpxP | -
Endotoxin Synthesis (myristoyl transferase) | KDO(2)-lipid IV(A) with palmitoleoyl + Myristoyl-ACP (n-C14:0ACP) => Acyl carrier protein + Cold adapted KDO(2)-lipid (A) | cytosol | - | lpxM | -
Lipid (cold) A transport via ABC system (periplasm) | ATP [cytosol] + H2O [cytosol] + Cold adapted KDO(2)-lipid (A) [cytosol] => ADP [cytosol] + H+ [cytosol] + Phosphate [cytosol] + Cold adapted KDO(2)-lipid (A) [periplasm] | several | - | msbA | -
Cold lipid A transport via ABC system (periplasm to extracellular) | ATP [cytosol] + H2O [cytosol] + Cold adapted KDO(2)-lipid (A) [periplasm] => ADP [cytosol] + H+ [cytosol] + Phosphate [cytosol] + Cold adapted KDO(2)-lipid (A) [extracellular space] | several | - | lptA and lptB and lptC and lptF and lptG | -
Rhamanosyl-N-acetylglucosamyl-undecaprenyl diphosphate O-acetyltransferase (LPS O16 antigen biosynthesis) | Acetyl-CoA + Rhamanosyl-N-acetylglucosamyl-undecaprenyl diphosphate => O-acetyl-rhamanosyl-N-acetylglucosamyl-undecaprenyl diphosphate + CoA | cytosol | - | wbbJ | -
Glucosyltransferase I (LPS O16 antigen biosynthesis) | O-acetyl-rhamanosyl-N-acetylglucosamyl-undecaprenyl diphosphate + UDPglucose => Glucosyl-O-acetyl-rhamanosyl-N-acetylglucosamyl-undecaprenyl diphosphate + H+ + UDP | cytosol | - | wbbK | -
Galactofuranosyltransferase (LPS O16 antigen biosynthesis) | Glucosyl-O-acetyl-rhamanosyl-N-acetylglucosamyl-undecaprenyl diphosphate + UDP-D-galacto-1,4-furanose => Galactofuranosyl-glucosyl-O-acetyl-rhamanosyl-N-acetylglucosamyl-undecaprenyl diphosphate + H+ + UDP | cytosol | - | wbbI | -
Glucosyltransferase II (LPS O16 antigen biosynthesis) | Galactofuranosyl-glucosyl-O-acetyl-rhamanosyl-N-acetylglucosamyl-undecaprenyl diphosphate + UDPglucose => H+ + O16 antigen undecaprenyl diphosphate + UDP | cytosol | - | - | -
O16 antigen (flippase, cytoplasm to periplasm) | O16 antigen undecaprenyl diphosphate [cytosol] => O16 antigen undecaprenyl diphosphate [periplasm] | several | - | rfbX | -
O16 antigen polymerase (periplasm) | 2 O16 antigen undecaprenyl diphosphate => H+ + (O16 antigen)x2 undecaprenyl diphosphate + Undecaprenyl diphosphate | periplasm | - | wbbH and wzzB | -
O16 antigen polymerase (periplasm) | (O16 antigen)x2 undecaprenyl diphosphate + O16 antigen undecaprenyl diphosphate => H+ + (O16 antigen)x3 undecaprenyl diphosphate + Undecaprenyl diphosphate | periplasm | - | wbbH and wzzB | -
O16 antigen polymerase (periplasm) | (O16 antigen)x3 undecaprenyl diphosphate + O16 antigen undecaprenyl diphosphate => H+ + (O16 antigen)x4 undecaprenyl diphosphate + Undecaprenyl diphosphate | periplasm | - | wbbH and wzzB | -
Sedoheptulose 7-phosphate isomerase | Sedoheptulose 7-phosphate => D-Glycero-D-manno-heptose 7-phosphate | cytosol | 5.3.1.28 | gmhA | -
D-glycero-D-manno-heptose 7-phosphate kinase | ATP + D-Glycero-D-manno-heptose 7-phosphate => ADP + D-Glycero-D-manno-heptose 1,7-bisphosphate + H+ | cytosol | - | hldE | -
D-glycero-D-manno-heptose 1,7-bisphosphate phosphatase | D-Glycero-D-manno-heptose 1,7-bisphosphate + H2O => D-Glycero-D-manno-heptose 1-phosphate + Phosphate | cytosol | - | gmhB | -
D-glycero-D-manno-hepose 1-phosphate adenyltransferase | ATP + D-Glycero-D-manno-heptose 1-phosphate + H+ => ADP-D-glycero-D-manno-heptose + Diphosphate | cytosol | 2.7.7.70 | hldE | -
ADP-D-glycero-D-manno-heptose epimerase | ADP-D-glycero-D-manno-heptose => ADP-L-glycero-D-manno-heptose | cytosol | 5.1.3.20 | rfaD | -
UDP-glucuronate C-4'' decarboxylase | NAD+ + UDP-D-glucuronate => CO2 + NADH + UDP-4-keto-pyranose | cytosol | 1.1.1.305 | arnA | -
UDP-4''-ketopentose:UDP-4-amino-4-deoxy-L-arabinose aminotransferase | L-Glutamate + UDP-4-keto-pyranose <=> 2-Oxoglutarate + Uridine 5''-diphospho-{beta}-4-deoxy-4-amino-L-arabinose | cytosol | 2.6.1.87 | arnB | -
UDP-L-Ara4N formyltransferase | 10-Formyltetrahydrofolate + Uridine 5''-diphospho-{beta}-4-deoxy-4-amino-L-arabinose => H+ + 5,6,7,8-Tetrahydrofolate + Uridine 5''-diphospho-{beta}-4-deoxy-4-formamido-L-arabinose | cytosol | 2.1.2.13 | arnA | -

Genes: lptA, lptB, lptC, lptF, lptG, rfaD, lpxT, msbA, waaL, wzyE, wzzE, wzxE, lpxL, lpxM, lpxP, waaB, waaG, waaO, waaJ, hldE, gmhB, waaP, waaY, waaC, waaF, waaQ, waaU, kdsB, kdsC, kdsA, arnT, pagP, lpxB, waaA, waaZ, wbbH, wzzB, wbbJ, rfbX, wbbI, wbbK, eptB, waaS, gmhA, lpxK, lpxD, acpP, lpxA, arnA, arnB, lpxC, arnE, arnF, arnD, arnC, lpxH

Subsystem: Lipopolysaccharide Biosynthesis / Recycling